# Triacylglycerol Metabolism TG(14:0/16:0/25:0) (SMP0006996, PW007854)

Organism: Saccharomyces cerevisiae
Category: Metabolic

## Description
A triglyceride (TG, triacylglycerol, TAG, or triacylglyceride) is an ester derived from glycerol and three fatty acids. The biosynthesis of triacylglycerol is localized to the endoplasmic reticulum membrane and starts with glycerol 3-phosphate reacting with acyl-CoA through a glycerol-3-phosphate O-acyltransferase resulting in the release of lysophosphatidic acid (LPA). This, in turn, reacts with an acyl-CoA through a lipase complex resulting in the release of CoA and phosphatidic acid. Phosphatidic acid reacts with water through a phosphatidic acid phosphohydrolase 1 resulting in the release of a phosphate and a diacylglycerol. This reaction can be reversed through a CTP-dependent diacylglycerol kinase. The diacylglycerol reacts in the endoplasmic reticulum with an acyl-CoA through a diacylglycerol O-acyltransferase resulting in the release of coenzyme A and a triacylglycerol. Triacylglycerol metabolism begins with a reaction with water through lipase resulting in the release of a fatty acid, hydrogen ion, and a diacylglycerol. Diacylglycerol then reacts with a lipase 3 resulting in the release of a fatty acid and a monoacylglycerol. Monoacylglycerol reacts with monoglyceride lipase resulting in the release of a fatty acid in glycerol.

## Steps
1. long-chain fatty acyl-CoA + Glycerol 3-phosphate => Coenzyme A + LPA(14:0/0:0); enzyme: Glycerol-3-phosphate O-acyltransferase (GPT2, SCT1); EC 2.3.1.15,2.3.1.42
2. long-chain fatty acyl-CoA + LPA(14:0/0:0) => Coenzyme A + PA(14:0/16:0); enzyme: oleoyl-CoA: lysophosphatidate acyltransferase (LOA1, ALE1, TGL4, SLC1, TGL5); EC 2.3.1.23,2.3.1.51
3. Water + PA(14:0/16:0) => DG(14:0/16:0/0:0) + Phosphate; enzyme: Phosphatidic acid phosphohydrolase 1 (PAH1); EC 3.1.3.4
4. Water + DG(14:0/16:0/0:0) => Palmitic acid + MG(25:0/0:0/0:0) + Hydrogen Ion; enzyme: Lipase 3 (TGL3); EC 3.1.1.3
5. MG(25:0/0:0/0:0) + DG(14:0/16:0/0:0) => TG(14:0/16:0/25:0)
6. Water + TG(14:0/16:0/25:0) => Hydrogen Ion + Fatty Acid + DG(14:0/16:0/0:0); enzyme: triacylglycerol lipase complex (TGL3, TGL4, TGL5, TGL1, TGL2); EC 3.1.1.13
7. long-chain fatty acyl-CoA + DG(14:0/16:0/0:0) => Coenzyme A + TG(14:0/16:0/25:0); enzyme: Diacylglycerol O-acyltransferase 1 (DGA1); EC 2.3.1.20,2.3.1.22
8. Cytidine triphosphate + DG(14:0/16:0/0:0) => CDP + Hydrogen Ion + PA(14:0/16:0); enzyme: CTP-dependent diacylglycerol kinase 1 (DGK1); EC 2.7.1.174
9. Water + MG(25:0/0:0/0:0) => Glycerol + Palmitic acid + Hydrogen Ion; enzyme: Monoglyceride lipase (YJU3); EC 3.1.1.23
10. long-chain fatty acyl-CoA + Glycerol 3-phosphate => Coenzyme A + LPA(14:0/0:0); enzyme: glycerol-3-phosphate O-acyltransferase / dihydroxyacetone phosphate acyltransferase (GPT2); EC 2.3.1.15,2.3.1.42

## Proteins
Lipase 3 (TGL3, P40308); Lipase 2 (TGL2, P54857); Lipase 5 (TGL5, Q12043); Lipase 4 (TGL4, P36165); Diacylglycerol O-acyltransferase 1 (DGA1, Q08650); Sterol esterase TGL1 (TGL1, P34163); Monoglyceride lipase (YJU3, P28321); Glycerol-3-phosphate O-acyltransferase 2 (GPT2, P36148); Glycerol-3-phosphate O-acyltransferase 1 (SCT1, P32784); acyl-CoA:lyso-phospholipid acyltransferase (ALE1, Q08548); Probable 1-acyl-sn-glycerol-3-phosphate acyltransferase (SLC1, P33333); Lysophosphatidic acid:oleoyl-CoA acyltransferase 1 (LOA1, Q06508); glycerol-3-phosphate O-acyltransferase / dihydroxyacetone phosphate acyltransferase (GPT2, P36148); CTP-dependent diacylglycerol kinase 1 (DGK1, Q12382); Phosphatidic acid phosphohydrolase 1 (PAH1, P32567)

## Metabolites
CDP; Coenzyme A; Cytidine triphosphate; DG(14:0/16:0/0:0); Fatty Acid; Glycerol; Glycerol 3-phosphate; Hydrogen Ion; LPA(14:0/0:0); MG(25:0/0:0/0:0); PA(14:0/16:0); Palmitic acid; Phosphate; TG(14:0/16:0/25:0); Water; long-chain fatty acyl-CoA

## References
PMID 10515935, PMID 16916618, PMID 16267052